A KEGG organism pathway
Organism: Bacillus thuringiensis Bt407 (Prokaryotes > Bacteria > Bacilli > Bacillus)
Derived from the reference map by orthology, which does not show that the pathway is active here.

[Interactions and regulation (reference wiring, genes placed by orthology)]
  Key: -> activation, -| inhibition, => induced expression, =| repressed expression, --- binding, -+- dissociation, ..> indirect effect, -/- lost interaction, ... state change.
  dltD1/dltD2 --- dltB
  dltC --- D-Alanine

[Genes]
  cwlD (BTB_c01680): germination-specific N-acetylmuramoyl-L-alanine amidase CwlD [K01448; EC 3.5.1.28]
  BTB_c09730: S-layer protein/N-acetylmuramoyl-L-alanine amidase [K01448; EC 3.5.1.28]
  cwlC (BTB_c22840): sporulation-specific N-acetylmuramoyl-L-alanine amidase CwlC [K01448; EC 3.5.1.28]
  BTB_c29400: cell wall hydrolase/autolysin [K01448; EC 3.5.1.28]
  BTB_c35940: N-acetylmuramoyl-L-alanine amidase, family 3 [K01448; EC 3.5.1.28]
  BTB_c48440: N-acetylmuramoyl-L-alanine amidase [K01448; EC 3.5.1.28]
  yqjB1 (BTB_c08400): putative L,D-transpeptidase YqjB [K19236]
  yqjB2 (BTB_c42910): putative L,D-transpeptidase YqjB [K19236]
  dltA (BTB_c14140): D-alanine--poly(phosphoribitol) ligase subunit 1 [K03367; EC 6.1.1.13]
  dltB (BTB_c14130): protein DltB [K03739]
  dltC (BTB_c14120): D-alanine--poly(phosphoribitol) ligase subunit 2 [K14188; EC 6.1.1.13]
  dltD1 (BTB_c14110): protein DltD [K03740]
  dltD2 (BTB_c29660): protein DltD [K03740]
  mprF (BTB_c15060): phosphatidylglycerol lysyltransferase MprF [K14205; EC 2.3.2.3]

Name of this pathway: Cationic antimicrobial peptide (CAMP) resistance - Bacillus thuringiensis Bt407
KEGG pathway btg01503
Class: Human Diseases > Drug resistance: antimicrobial
